Organism: Homo sapiens
Category: Metabolic

## Reactions and transport
1. NADH + Dihydroxyacetone phosphate + Hydrogen Ion => NAD + Glycerol 3-phosphate; catalyst: Glycerol-3-phosphate dehydrogenase [NAD(+)], cytoplasmic (GPD1)
2. Anteisopentacosanoyl-CoA + Glycerol 3-phosphate => Coenzyme A + LPA(a-25:0/0:0); catalyst: Glycerol-3-phosphate acyltransferase 1, mitochondrial (GPAM)
3. LPA(a-25:0/0:0) + Anteisoheneicosanoyl-CoA => Coenzyme A + PA(a-25:0/a-21:0); catalyst: 1-acyl-sn-glycerol-3-phosphate acyltransferase alpha (AGPAT1)
4. PA(a-25:0/a-21:0) + Water => DG(a-25:0/a-21:0/0:0) + Phosphate; catalyst: Phosphatidate phosphatase LPIN1 (LPIN1)
5. DG(a-25:0/a-21:0/0:0) + Heneicosanoyl-CoA => Coenzyme A + TG(a-25:0/a-21:0/21:0); catalyst: Diacylglycerol O-acyltransferase 1 (DGAT1)

## Linked pathways
Glycolysis via Dihydroxyacetone phosphate

## Proteins
Glycerol-3-phosphate acyltransferase 1, mitochondrial (GPAM, Q9HCL2); Glycerol-3-phosphate dehydrogenase [NAD(+)], cytoplasmic (GPD1, P21695); 1-acyl-sn-glycerol-3-phosphate acyltransferase alpha (AGPAT1, Q99943); Diacylglycerol O-acyltransferase 1 (DGAT1, O75907); Phosphatidate phosphatase LPIN1 (LPIN1, Q14693)

## Metabolites
Anteisoheneicosanoyl-CoA; Anteisopentacosanoyl-CoA; Coenzyme A; DG(a-25:0/a-21:0/0:0); Dihydroxyacetone phosphate; Glycerol 3-phosphate; Heneicosanoyl-CoA; Hydrogen Ion; LPA(a-25:0/0:0); NAD; NADH; PA(a-25:0/a-21:0); Phosphate; TG(a-25:0/a-21:0/21:0); Water

## Summary
A triglyceride (TG, triacylglycerol, TAG, or triacylglyceride) is an ester derived from glycerol and three fatty acids. Triglycerides are the main constituents of body fat in humans and other animals, as well as vegetable fat. They are also present in the blood to enable the bidirectional transference of adipose fat and blood glucose from the liver, and are a major component of human skin oils. (Wikipedia) De novo biosynthesis of triglycerides is also known as the phosphatidic acid pathway, and it is mainly associated with the liver and adipose tissue. All membrane-localized enzymes are coloured dark green in the image. First, dihydroxyacetone phosphate (or glycerone phosphate) from glycolysis is used by the cytosolic enzyme glycerol-3-phosphate dehydrogenase [NAD(+)] to synthesize sn-glycerol 3-phosphate. Second, the mitochondrial outer membrane enzyme glycerol-3-phosphate acyltransferase esterifies an acyl-group to the sn-1 position of sn-glycerol 3-phosphate to form 1-acyl-sn-glycerol 3-phosphate (lysophosphatidic acid or LPA). The next three steps are localized to the endoplasmic reticulum membrane. The enzyme 1-acyl-sn-glycerol-3-phosphate acyltransferase converts LPA into phosphatidic acid (1,2-diacyl-sn-glycerol 3-phosphate) by esterifying an acyl-group to the sn-2 position of the glycerol backbone. Next, magnesium-dependent phosphatidate phosphatase catalyzes the conversion of phosphatidic acid into diacylglycerol. Last, the enzyme diacylglycerol O-acyltransferase synthesizes triacylglycerol from diacylglycerol and a fatty acyl-CoA.

## References
PMID 18238778, PMID 21873652, PMID 16214399, PMID 8944226, PMID 24549054, PMID 7772607, PMID 14702039, PMID 17974005

Pathway: De Novo Triacylglycerol Biosynthesis TG(a-25:0/a-21:0/21:0) (SMP0039209, PW040113)